Path2Models BMID000000140311: Valine, leucine and isoleucine biosynthesis
Organism: Methanothermus fervidus (strain ATCC 43054 / DSM 2088 / JCM 10308 / V24 S)
24 reactions and 25 genes.
The model assigns no subsystems; reactions are grouped by the KEGG pathway of their KEGG reaction, so a group may be only a fragment of its pathway. Arrows are two-way because the pipeline did not curate directions.

reaction | equation | compartment | EC | gene rule | PMID
R03898 | H2O + citraconate(2-) ⇌ D-erythro-3-methylmalate(2-) | intracellular | 4.2.1.35 | hacA [Mfer_0583] or MFER_RS02960 [Mfer_0584] | -
(2R,3S)-3-methylmalate:NAD+ oxidoreductase | NADH(2-) + CO(2) + 2-oxobutanoate ⇌ D-erythro-3-methylmalate(2-) + NAD(+) | intracellular | 1.1.1.85, 1.1.1.n5 | MFER_RS02965 [Mfer_0585] | -
3-Isopropylmalate:NAD+ oxidoreductase | H(+) + NADH(2-) + (2S)-2-isopropyl-3-oxosuccinate(2-) ⇌ NAD(+) + (2R,3S)-3-isopropylmalate(2-) | intracellular | 1.1.1.85 | MFER_RS02965 [Mfer_0585] or MetaCyc_GC24_608_MONOMER or MetaCyc_GC24_1322_MONOMER | -
3-Isopropylmalate hydro-lyase | (2R,3S)-3-isopropylmalate(2-) ⇌ 2-isopropylmaleate(2-) + H2O | intracellular | 4.2.1.33 | hacA [Mfer_0583] or MFER_RS02960 [Mfer_0584] or MetaCyc_GC24_218_MONOMER or MetaCyc_GC24_606_MONOMER or MetaCyc_GC24_607_MONOMER or MetaCyc_GC24_1001_MONOMER | -
2-Isopropylmalate hydro-lyase | (2S)-2-isopropylmalate(2-) ⇌ 2-isopropylmaleate(2-) + H2O | intracellular | 4.2.1.33 | hacA [Mfer_0583] or MFER_RS02960 [Mfer_0584] or MetaCyc_GC24_218_MONOMER or MetaCyc_GC24_606_MONOMER or MetaCyc_GC24_607_MONOMER or MetaCyc_GC24_1001_MONOMER | -
L-leucine:NAD+ oxidoreductase (deaminating) | H(+) + NADH(2-) + NH4(+) + 4-methyl-2-oxopentanoate ⇌ L-leucine zwitterion + H2O + NAD(+) | intracellular | 1.4.1.9 | ilvE [Mfer_0635] | -
L-Leucine:2-oxoglutarate aminotransferase | 4-methyl-2-oxopentanoate + L-glutamate ⇌ L-leucine zwitterion + 2-oxoglutarate | intracellular | 2.6.1.42, 2.6.1.6, 2.6.1.67 | ilvE [Mfer_0635] or MetaCyc_GC24_658_MONOMER | -
L-Valine:2-oxoglutarate aminotransferase | 3-methyl-2-oxobutanoate + L-glutamate ⇌ L-valine zwitterion + 2-oxoglutarate | intracellular | 2.6.1.42, 2.6.1.6 | ilvE [Mfer_0635] or MetaCyc_GC24_658_MONOMER | -
L-Isoleucine:2-oxoglutarate aminotransferase | 2-oxoglutarate + L-isoleucine zwitterion ⇌ (S)-3-methyl-2-oxovalerate + L-glutamate | intracellular | 2.6.1.42, 2.6.1.67 | ilvE [Mfer_0635] or MetaCyc_GC24_658_MONOMER | -
(R)-2,3-Dihydroxy-3-methylpentanoate hydro-lyase | H2O + (S)-3-methyl-2-oxovalerate ⇌ (2R,3R)-2,3-dihydroxy-3-methylpentanoate | intracellular | 4.2.1.9 | ilvD [Mfer_0078] or MetaCyc_GC24_84_MONOMER | -
(R)-2,3-Dihydroxy-3-methylpentanoate:NADP+ oxidoreductase (isomerizing) | H(+) + (R)-3-hydroxy-3-methyl-2-oxopentanoate + NADPH ⇌ (2R,3R)-2,3-dihydroxy-3-methylpentanoate + NADP(+) | intracellular | 1.1.1.86 | ilvC [Mfer_0054] | -
(R)-2,3-Dihydroxy-3-methylbutanoate:NADP+ oxidoreductase (isomerizing) | H(+) + 3-hydroxy-3-methyl-2-oxobutanoate + NADPH ⇌ NADP(+) + 2,3-dihydroxy-3-methylbutanoate | intracellular | 1.1.1.86 | ilvC [Mfer_0054] | -
2,3-Dihydroxy-3-methylbutanoate hydro-lyase | 2,3-dihydroxy-3-methylbutanoate ⇌ H2O + 3-methyl-2-oxobutanoate | intracellular | 4.2.1.9 | ilvD [Mfer_0078] or MetaCyc_GC24_84_MONOMER | -
acetyl-CoA:3-methyl-2-oxobutanoate C-acetyltransferase (thioester-hydrolysing, carboxymethyl-forming) | H2O + acetyl-CoA(4-) + 3-methyl-2-oxobutanoate ⇌ H(+) + CoA + (2S)-2-isopropylmalate(2-) | intracellular | 2.3.3.13, 4.1.3.12 | MFER_RS05005 [Mfer_0986] or MetaCyc_GC24_1000_MONOMER or MetaCyc_GC24_1022_MONOMER | -
L-Valine:pyruvate aminotransferase | 3-methyl-2-oxobutanoate + L-alanine zwitterion ⇌ L-valine zwitterion + pyruvate | intracellular | 2.6.1.66 | ilvE [Mfer_0635] | -
R07399 | H2O + acetyl-CoA(4-) + pyruvate ⇌ H(+) + CoA + D-citramalate(2-) | intracellular | 2.3.1.182 | MFER_RS02610 [Mfer_0514] or MetaCyc_GC24_537_MONOMER | -
(R)-2-Methylmalate hydro-lyase | H2O + citraconate(2-) ⇌ D-citramalate(2-) | intracellular | 4.2.1.35 | hacA [Mfer_0583] or MFER_RS02960 [Mfer_0584] or MetaCyc_GC24_606_MONOMER | -
pyruvate:2-oxobutanoate acetaldehydetransferase (decarboxylating) | H(+) + 2-oxobutanoate + pyruvate ⇌ (S)-2-hydroxy-2-ethyl-3-oxobutanoate + CO(2) | intracellular | 2.2.1.6, 4.1.3.18 | MFER_RS00270 [Mfer_0052] or ilvN [Mfer_0053] or MFER_RS03160 [Mfer_0624] or MetaCyc_GC24_58_MONOMER or MetaCyc_GC24_59_MONOMER or MetaCyc_GC24_647_MONOMER | -
(S)-2-Aceto-2-hydroxybutanoate:NADP+ oxidoreductase (isomerizing) | (S)-2-hydroxy-2-ethyl-3-oxobutanoate ⇌ (R)-3-hydroxy-3-methyl-2-oxopentanoate | intracellular | 1.1.1.86, 5.4.99.3 | ilvC [Mfer_0054] | -
pyruvate:pyruvate acetaldehydetransferase (decarboxylating) | H(+) + 2 pyruvate ⇌ CO(2) + 2-acetyllactate | intracellular | 2.2.1.6, 4.1.3.18 | MFER_RS00270 [Mfer_0052] or ilvN [Mfer_0053] or MFER_RS03160 [Mfer_0624] or MetaCyc_GC24_58_MONOMER or MetaCyc_GC24_59_MONOMER or MetaCyc_GC24_647_MONOMER | -
2-Acetolactate methylmutase | 3-hydroxy-3-methyl-2-oxobutanoate ⇌ 2-acetyllactate | intracellular | 1.1.1.86, 5.4.99.3 | ilvC [Mfer_0054] | -
R01652 | H(+) + (2S)-2-isopropyl-3-oxosuccinate(2-) ⇌ CO(2) + 4-methyl-2-oxopentanoate | intracellular | 1.1.1.85 | MFER_RS02965 [Mfer_0585] | -
L-Valine:NAD+ oxidoreductase(deaminating) | H(+) + NADH(2-) + NH4(+) + 3-methyl-2-oxobutanoate ⇌ L-valine zwitterion + H2O + NAD(+) | intracellular | 1.4.1.23, 1.4.1.9 | ilvE [Mfer_0635] | -
L-Isoleucine:NAD+ oxidoreductase(deaminating) | H2O + L-isoleucine zwitterion + NAD(+) ⇌ H(+) + NADH(2-) + NH4(+) + (S)-3-methyl-2-oxovalerate | intracellular | 1.4.1.9 | ilvE [Mfer_0635] | -

Genes: ilvE, MetaCyc_GC24_658_MONOMER, MFER_RS02610, MetaCyc_GC24_537_MONOMER, hacA, MFER_RS02960, MFER_RS02965, ilvC, MetaCyc_GC24_218_MONOMER, MetaCyc_GC24_606_MONOMER, MetaCyc_GC24_607_MONOMER, MetaCyc_GC24_1001_MONOMER, MetaCyc_GC24_608_MONOMER, MetaCyc_GC24_1322_MONOMER, MFER_RS05005, MetaCyc_GC24_1000_MONOMER, MetaCyc_GC24_1022_MONOMER, ilvD, MetaCyc_GC24_84_MONOMER, MFER_RS00270, ilvN, MFER_RS03160, MetaCyc_GC24_58_MONOMER, MetaCyc_GC24_59_MONOMER, MetaCyc_GC24_647_MONOMER